One subsystem of SRR9274703.asm1 (Gibbons-Lab/2021_microbiome_course_data), a genome-scale metabolic model of an organism or community that the file does not name: 7 reactions and 6 genes.
The model file names no subsystems; reactions are grouped by the subsystem or pathway that their identifiers have in BiGG, VMH, KEGG or MetaCyc, so a group may be only a fragment of its pathway.

1. Fatty acid  CoA ligase  hexadecanoate, EC 6.2.1.3
   ATP + CoA + Hexadecanoate (n-C16:0) -> AMP + Palmitoyl-CoA (n-C16:0CoA) + Diphosphate  (cytosol)
   Genes: k141_121_148 or k141_122_52 or k141_145_32 or k141_37_58 or k141_42_54 or k141_56_39

2. Fatty acid  CoA ligase  hexadecenoate
   ATP + CoA + Hexadecenoate (n-C16:1) -> AMP + Hexadecenoyl-CoA (n-C16:1CoA) + Diphosphate  (cytosol)
   Genes: k141_121_148 or k141_122_52 or k141_145_32 or k141_37_58 or k141_42_54 or k141_56_39

3. Fatty acid  CoA ligase  octadecanoate, EC 6.2.1.3
   ATP + CoA + Octadecanoate (n-C18:0) -> AMP + Diphosphate + Stearoyl-CoA (n-C18:0CoA)  (cytosol)
   Genes: k141_121_148 or k141_145_32 or k141_37_58 or k141_42_54 or k141_56_39

4. Fatty acid  CoA ligase  octadecenoate
   ATP + CoA + Octadecenoate (n-C18:1) -> AMP + Octadecenoyl-CoA (n-C18:1CoA) + Diphosphate  (cytosol)
   Genes: k141_121_148 or k141_122_52 or k141_145_32 or k141_37_58 or k141_42_54 or k141_56_39

5. Fatty-acid--CoA ligase
   ATP + CoA + Vaccenic acid -> AMP + Diphosphate + Vaccenyl coenzyme A  (cytosol)
   Genes: k141_145_32 or k141_37_58 or k141_56_39

6. Linoleic acid:CoA ligase (AMP-forming), EC 6.2.1.3
   ATP + CoA + Linoleic acid (all cis C18:2) n-6 -> AMP + Linoleic coenzyme A + Diphosphate  (cytosol)
   Genes: k141_121_148 or k141_145_32 or k141_37_58 or k141_42_54 or k141_56_39

7. Fatty-acid--CoA ligase (octanoate), EC 6.2.1.3
   ATP + CoA + Octanoate (n-C8:0) -> AMP + Octanoyl-CoA (n-C8:0CoA) + Diphosphate  (cytosol)
   Genes: k141_121_148 or k141_145_32 or k141_37_58 or k141_42_54 or k141_56_39

Subsystem: Fatty acid activation